Lysine metabolism in an organism or community that the file does not name
Subsystem of lane122s000601_bin.3.s (franciscozorrilla/soil_auxo), a genome-scale metabolic model of an organism or community that the file does not name. It holds 8 reactions and 2 genes.
The model file names no subsystems; reactions are grouped by the subsystem or pathway that their identifiers have in BiGG, VMH, KEGG or MetaCyc, so a group may be only a fragment of its pathway.

1. 5-aminopentanoate:2-oxoglutarate aminotransferase, EC 2.6.1.48
   5-Aminopentanoate + 2-Oxoglutarate <-> L-Glutamate + 5-Oxopentanoate  (cytosol)

2. Glutarate-semialdehyde:NAD+ oxidoreductase, EC 1.2.1.20
   H2O + NAD+ + 5-Oxopentanoate <-> Glutarate + 2 H+ + NADH  (cytosol)
   Genes: NODE_1_length_1019408_cov_8_645550_841

3. Glutaryl-CoA synthetase, EC 6.2.1.6
   ATP + CoA + Glutarate -> ADP + Glutaryl-CoA mitochondria + Phosphate  (cytosol)
   Genes: NODE_2_length_952216_cov_8_265472_589

4. D Amino acid dehydrogenase
   FAD + H2O + D-Lysine -> 6-Amino-2-oxohexanoate + FADH2 + Ammonium  (cytosol)

5. PPD2CSPp spontaneous cyclization reaction
   6-Amino-2-oxohexanoate -> Delta1-Piperideine-2-carboxylate + H2O  (cytosol)
   Genes: none (spontaneous)

6. L PipecolateNADP 2 oxidoreductase, EC 1.5.1.1, 1.5.1.21, 1.5.1.25
   Delta1-Piperideine-2-carboxylate + H+ + NADPH -> L-pipecolic acid; piperidine-2-carboxylic acid + NADP+  (cytosol)

7. L Pipecolateoxygen 1 6 oxidoreductase, EC 1.5.3.7
   L-pipecolic acid; piperidine-2-carboxylic acid + O2 -> Hydrogen peroxide + H+ + 2,3,4,5-Tetrahydropyridine-2-carboxylate  (cytosol)

8. AAPSAS, EC 1.2.1.31, 1.4.1.18
   H2O + H+ + 2,3,4,5-Tetrahydropyridine-2-carboxylate <-> L 2 Aminoadipate 6 semialdehyde  (cytosol)
   Genes: none (spontaneous)